AGORA2 Escherichia coli ATCC 8739: Tyrosine metabolism
Organism: Escherichia coli ATCC 8739
18 reactions and 29 genes.

1. 3, 4-Dihydroxyphenylethyleneglycol:NAD+ Oxidoreductase, EC 1.1.1.1
   3,4-Dihydroxymandelaldehyde + H+ + NADH <-> 3,4-Dihydroxyphenylethyleneglycol + NAD+  (cytosol)
   Genes: ECOLC_RS11670 or ECOLC_RS17715 or ECOLC_RS12785 or ECOLC_RS20165 or WP_001058802.1 or WP_000855625.1 or WP_000645192.1 or ECOLC_RS22290 or ECOLC_RS00645

2. 3-Hydroxyphenylacetate,NADH:oxygen oxidoreductase (3-hydroxylating), EC 1.14.13.3
   3-Hydroxyphenylacetate + H+ + NADH + O2 -> (3,4-dihydroxyphenyl)acetate + H2O + NAD+  (cytosol)
   Genes: ECOLC_RS19940

3. 3,4-dihydroxyphenylacetate 2,3-dioxygenase, EC 1.13.11.15
   (3,4-dihydroxyphenyl)acetate + O2 -> 5-Carboxymethyl-2-hydroxymuconate semialdehyde + H+  (cytosol)
   Genes: (ECOLC_RS19910 or WP_000516990.1) or (WP_000516990.1 or ECOLC_RS19910)

4. 4 carboxy 2 hydroxymuconate 6 semialdehyde dehydrogenase, EC 1.1.1.312
   5-Carboxymethyl-2-hydroxymuconate semialdehyde + H2O + NAD+ -> 5-Carboxymethyl-2-hydroxymuconate + 2 H+ + NADH  (cytosol)
   Genes: ECOLC_RS19905 or WP_000757510.1

5. 5 carboxymethyl 2 hydroxymuconate delta isomerase, EC 5.3.3.10
   5-Carboxymethyl-2-hydroxymuconate <-> 5-Carboxy-2-oxohept-3-enedioate  (cytosol)
   Genes: ECOLC_RS19915

6. 5 carboxy 2 oxohept 3 enedioate decarboxylation, EC 4.1.1.68
   5-Carboxy-2-oxohept-3-enedioate + H+ -> 2-Hydroxyhepta-2-4-dienedioate + CO2  (cytosol)
   Genes: ECOLC_RS19900

7. 2-hydroxyhepta-2,4-diene-1,7-dioate isomerase, EC 4.1.1.68
   2-Hydroxyhepta-2-4-dienedioate <-> 2-Oxohept-3-ene-1,7-dioate  (cytosol)
   Genes: ECOLC_RS19900 or WP_000679086.1

8. 2-oxo-hept-3-ene-1,7-dioate hydratase, EC 4.2.1.-
   2-Oxohept-3-ene-1,7-dioate + H2O -> 2,4-Dihydroxyhept-2-enedioate  (cytosol)
   Genes: ECOLC_RS19920 or WP_000459750.1

9. 2,4-dihydroxyhept-2-ene-1,7-dioic acid aldolase, EC 4.1.2.52
   2,4-Dihydroxyhept-2-enedioate -> Pyruvate + Succinic semialdehyde  (cytosol)
   Genes: ECOLC_RS19925

10. 4-hydroxyphenylacetate,nadh[c]:oxygen oxidoreductase (3-hydroxylating), EC 1.14.13.3
   4-hydroxyphenylacetate + H+ + NADH + O2 -> (3,4-dihydroxyphenyl)acetate + H2O + NAD+  (cytosol)
   Genes: ECOLC_RS19940

11. Arogenate dehydrogenase (NAD+), EC 1.3.1.43
   L-Arogenate + NAD+ <-> CO2 + NADH + L-tyrosine  (cytosol)
   Genes: 481805.6.1158_10_23.peg

12. 2-iminoacetate synthase
   S-Adenosyl-L-methionine + NADPH + L-tyrosine <-> 5-Deoxyadenosine + H+ + Iminoglycine + L-methionine + NADP+ + p-Cresol  (cytosol)
   Genes: 481805.6.4324.peg

13. Tyrosine Transaminase, EC 2.6.1.1, 2.6.1.5, 2.6.1.57, 2.6.1.9
   2-Oxoglutarate + L-tyrosine <-> 3-(4-hydroxyphenyl)pyruvate + L-glutamate  (cytosol)
   Genes: 481805.6.1731_20.peg or 481805.6.2858_21.peg or 481805.6.4257_16.peg

14. 4-Hydroxyphenylpyruvate:Oxygen Oxidoreductase, EC 1.13.11.27
   3-(4-hydroxyphenyl)pyruvate + O2 -> CO2 + homogentisate  (cytosol)
   Genes: ECOLC_RS20450 or ECOLC_RS20450

15. 3-Maleylpyruvate cis-trans-isomerase
   Maleylpyruvate <-> 3-Fumarylpyruvate  (cytosol)
   Genes: WP_000861334.1

16. prephenate dehydrogenase, EC 1.3.1.12
   NAD+ + Prephenate -> 3-(4-hydroxyphenyl)pyruvate + CO2 + NADH  (cytosol)
   Genes: 481805.6.1158_10_23.peg

17. PrephenateNADP+ oxidoreductase(decarboxylating), EC 1.3.1.13
   NADP+ + Prephenate -> 3-(4-hydroxyphenyl)pyruvate + CO2 + NADPH  (cytosol)
   Genes: ECOLC_RS05790

18. Tyramine:Oxygen Oxidoreductase (Deaminating) (Flavin-Containing) (Cytosol), EC 1.4.3.21, 1.4.3.4, 1.4.9.2, 1.4.99.4
   H2O + O2 + Tyramine -> (4-hydroxyphenyl)acetaldehyde + Hydrogen peroxide + Ammonium  (cytosol)
   Genes: ECOLC_RS12150

Genes: 481805.6.4324.peg, ECOLC_RS11670, ECOLC_RS17715, ECOLC_RS12785, ECOLC_RS20165, WP_001058802.1, WP_000855625.1, WP_000645192.1, ECOLC_RS22290, ECOLC_RS00645, ECOLC_RS20450, ECOLC_RS19940, ECOLC_RS19905, WP_000757510.1, ECOLC_RS19900, ECOLC_RS19915, ECOLC_RS19925, ECOLC_RS19910, WP_000516990.1, WP_000679086.1, 481805.6.1158_10_23.peg, WP_000861334.1, ECOLC_RS19920, WP_000459750.1, ECOLC_RS05790, ECOLC_RS12150, 481805.6.1731_20.peg, 481805.6.2858_21.peg, 481805.6.4257_16.peg